One subsystem of Path2Models BMID000000140414, a genome-scale metabolic model of Clostridium cellulolyticum (strain ATCC 35319 / DSM 5812 / JCM 6584 / H10): 1 reaction and 3 genes.
The model assigns no subsystems; reactions are grouped by the KEGG pathway of their KEGG reaction, so a group may be only a fragment of its pathway. Arrows are two-way because the pipeline did not curate directions.

1. Palmitoyl-CoA hydrolase, EC 3.1.2.2, 3.1.2.22
   H2O + palmitoyl-CoA <=> H(+) + palmitate + CoA  (intracellular)
   Genes: Ccel_0896 or Ccel_1369 or Ccel_2472

Genes: Ccel_0896, Ccel_1369, Ccel_2472

Subsystem: Fatty acid elongation